One subsystem of output_orthofinder_from_ec042 (PaulineGHG/aucomana), a genome-scale metabolic model of an organism or community that the file does not name: 3 reactions and 3 genes.

- ADP-D-glycero-β-D-manno-heptose => ADP-L-glycero-β-D-manno-heptose in the cytosol. ADP-L-glycero-D-manno-heptose-6-epimerase, encoded by SF3659.
- D-sedoheptulose 7-phosphate => D-glycero-D-manno-heptose 7-phosphate in the cytosol. phosphoheptose isomerase, encoded by SF0272.
- D-glycero-β-D-manno-heptose 1,7-bisphosphate + H2O => D-glycero-β-D-manno-heptose 1-phosphate + phosphate in the cytosol. D,D-heptose 1,7-bisphosphate phosphatase, encoded by SF0191.

Subsystem: ADP-L-glycero-beta-D-manno-heptose biosynthesis